Pentose phosphate pathway in Escherichia coli O157 H7 str TW14359
Subsystem of AGORA2 Escherichia coli O157 H7 str TW14359, a genome-scale metabolic model of Escherichia coli O157 H7 str TW14359, version 2.01. It holds 25 reactions and 19 genes.

- 5-Dehydro-D-gluconate + H+ + NADPH <=> D-gluconate + NADP+ in the cytosol. 5-dehydro-D-gluconate reductase (EC 1.1.1.69), no gene assigned.
- ATP + D-gluconate => 6-Phospho-D-gluconate + ADP + H+ in the cytosol. gluconokinase (EC 2.7.1.12), encoded by ECSP_RS22820.
- 6-Phospho-D-gluconate => 2-Dehydro-3-deoxy-D-gluconate 6-phosphate + H2O in the cytosol. 6-phosphogluconate dehydratase (EC 4.2.1.12), encoded by 544404.4.2482_2.peg.
- 2-Dehydro-3-deoxy-D-gluconate 6-phosphate => Glyceraldehyde 3-phosphate + Pyruvate in the cytosol. 2-dehydro-3-deoxy-phosphogluconate aldolase (EC 4.1.2.14), no gene assigned.
- 2-deoxy-D-ribose 5-phosphate(2-) <=> Acetaldehyde + Glyceraldehyde 3-phosphate in the cytosol. 2-Deoxy-D-ribose-5-phosphate acetaldehyde-lyase (EC 4.1.2.4), encoded by ECSP_RS28425.
- Glyceraldehyde 3-phosphate + Sedoheptulose 7-phosphate <=> D-Erythrose 4-phosphate + D-Fructose 6-phosphate in the cytosol. Transaldolase (EC 2.2.1.2), encoded by 544404.4.3456_41.peg or 544404.4.8_41.peg.
- Sedoheptulose 1,7-bisphosphate <=> Dihydroxyacetone phosphate + D-Erythrose 4-phosphate in the cytosol. Sedoheptulose 1,7-bisphosphate D-glyceraldehyde-3-phosphate-lyase (EC 4.1.2.13), encoded by ECSP_RS20225 or ECSP_RS15000.
- D-Erythrose 4-phosphate + D-xylulose 5-phosphate(2-) <=> D-Fructose 6-phosphate + Glyceraldehyde 3-phosphate in the cytosol. Transketolase (EC 2.2.1.1), encoded by 544404.4.3457_42.peg or 544404.4.3962_42.peg.
- alpha-D-Ribose 5-phosphate + D-xylulose 5-phosphate(2-) <=> Glyceraldehyde 3-phosphate + Sedoheptulose 7-phosphate in the cytosol. Transketolase (EC 2.2.1.1), encoded by 544404.4.3457_42.peg or 544404.4.3962_42.peg.
- ATP + Sedoheptulose 7-phosphate => ADP + H+ + Sedoheptulose 1,7-bisphosphate in the cytosol. ATPSedoheptulose 7-phosphate 1-phosphotransferase (EC 2.7.1.11), encoded by ECSP_RS25865.
- 6-Phospho-D-gluconate + NADP+ => CO2 + NADPH + D-ribulose 5-phosphate(2-) in the cytosol. Phosphogluconate Dehydrogenase (EC 1.1.1.351, 1.1.1.44), encoded by 544404.4.2829_18.peg.
- D-ribulose 5-phosphate(2-) <=> D-xylulose 5-phosphate(2-) in the cytosol. Ribulose 5-Phosphate 3-Epimerase (EC 5.1.3.1), encoded by ECSP_RS22525.
- alpha-D-Ribose 5-phosphate <=> D-ribulose 5-phosphate(2-) in the cytosol. Ribose-5-Phosphate Isomerase (EC 5.3.1.6), no gene assigned.
- ATP + 2-deoxy-D-ribose => 2-deoxy-D-ribose 5-phosphate(2-) + ADP + H+ in the cytosol. Deoxyribokinase (EC 2.7.1.15), encoded by ECSP_RS24980.
- 2-Deoxy-D-ribose 1-phosphate <=> 2-deoxy-D-ribose 5-phosphate(2-) in the cytosol. 2-Deoxy-D-Ribose 1-Phosphate 1, 5-Phosphomutase Ec:5.4.2.7, encoded by ECSP_RS28435.
- D-Glucose 6-phosphate + NADP+ => 6-phospho-D-glucono-1,5-lactone + H+ + NADPH in the cytosol. glucose 6-phosphate dehydrogenase, encoded by ECSP_RS12630.
- 6-phospho-D-glucono-1,5-lactone + H2O => 6-Phospho-D-gluconate + H+ in the cytosol. 6-Phosphogluconolactonase (EC 3.1.1.31), encoded by 544404.4.826_32.peg.
- D-glucose [periplasm] + H2O [periplasm] + Ubiquinone-8 [cytosol] => D-gluconate [periplasm] + H+ [periplasm] + Ubiquinol-8 [cytosol]. Glucose dehydrogenase (ubiquinone-8 as acceptor), periplasmatic, no gene assigned.
- 5-Dehydro-D-gluconate + H+ + NADH <=> L-Idonate + NAD+ in the cytosol. L-idonate 5-dehydrogenase (EC 1.1.1.264), no gene assigned.
- alpha-D-Ribose 1-phosphate <=> alpha-D-Ribose 5-phosphate in the cytosol. Phosphopentomutase (EC 5.4.2.-, 5.4.2.2, 5.4.2.7), encoded by ECSP_RS28435.
- ATP + alpha-D-Ribose 5-phosphate <=> AMP + H+ + 5-Phospho-alpha-D-ribose 1-diphosphate in the cytosol. Phosphoribosylpyrophosphate Synthetase (EC 2.7.6.1), encoded by ECSP_RS08255.
- ATP + D-ribose => ADP + H+ + alpha-D-Ribose 5-phosphate in the cytosol. Ribokinase (EC 2.7.1.15), encoded by ECSP_RS24980.
- ATP + D-ribulose => ADP + H+ + D-ribulose 5-phosphate(2-) in the cytosol. D-Ribulokinase (EC 2.7.1.47), encoded by ECSP_RS00345.
- ATP + L-Ribulose => ADP + H+ + L-Ribulose 5-phosphate in the cytosol. L-ribulokinase (L-ribulose) (EC 2.7.1.16), encoded by ECSP_RS00345.
- ATP + D-xylulose => ADP + H+ + D-xylulose 5-phosphate(2-) in the cytosol. Xylulokinase (EC 2.7.1.17), encoded by ECSP_RS23700.

Genes: ECSP_RS24980, ECSP_RS28425, 544404.4.2482_2.peg, ECSP_RS20225, ECSP_RS15000, ECSP_RS12630, 544404.4.2829_18.peg, ECSP_RS22820, ECSP_RS25865, 544404.4.826_32.peg, ECSP_RS28435, ECSP_RS08255, ECSP_RS00345, ECSP_RS22525, 544404.4.3456_41.peg, 544404.4.8_41.peg, 544404.4.3457_42.peg, 544404.4.3962_42.peg, ECSP_RS23700